GCF_017165195.1 (allons42/eBiota), a genome-scale metabolic model of an organism or community that the file does not name: subsystems with one or two reactions
The model file names no subsystems; reactions are grouped by the subsystem or pathway that their identifiers have in BiGG, VMH, KEGG or MetaCyc, so a group may be only a fragment of its pathway.

Benzoate degradation
- CoA + 3-Oxoadipyl-CoA -> Acetyl-CoA + Succinyl-CoA in the cytosol. 3-oxoadipyl-CoA thiolase (EC 2.3.1.174), encoded by WP_006399946.1 or WP_035956176.1 or WP_039220082.1 or WP_206380881.1.

Urea cycle and metabolism of amino groups
- 4-Aminobutanal + H2O + NADP+ -> 4-Aminobutanoate + 2 H+ + NADPH in the cytosol. 4-Aminobutyraldehyde:NAD+ oxidoreductase (EC 1.2.1.3), encoded by WP_006401434.1.

Alternate Carbon, Butanediol Metabolism
- CoA + NAD+ + R Acetoin -> Acetaldehyde + Acetyl-CoA + H+ + NADH in the cytosol. Acetoin dehydrogenase, encoded by (WP_006402333.1 and WP_006415675.1) or (WP_035488124.1 and WP_206380475.1).

Pyruvate Met
- Acetyl phosphate + H2O -> Acetate + H+ + Phosphate in the cytosol. Acylphosphatase (2) (EC 3.6.1.7), encoded by WP_006407873.1.

Purine synthesis
- Adenosine + GTP -> AMP + GDP + H+ in the cytosol. Adenosine kinase, encoded by WP_006400400.1.
- Adenosine + DGTP -> AMP + DGDP + H+ in the cytosol. Adenosine kinase, encoded by WP_006400400.1.

Coenzymes and prosthetic groups
- 5-amino-1-(5-phospho-D-ribosyl)imidazole + H2O -> 4-Amino-5-hydroxymethyl-2-methylpyrimidine + Glycolaldehyde + 0.5 O2 + Phosphate in the cytosol. 4 amino 5 hydroxymethyl 2 methylpyrimidine synthetase, encoded by WP_006401164.1.

Purine metabolism (De novo)
- 5-amino-1-(5-phospho-D-ribosyl)imidazole + ATP + CO2 + H2O -> 5-amino-1-(5-phospho-D-ribosyl)imidazole-4-carboxylate + ADP + 2 H+ + Phosphate in the cytosol. Phosphoribosylaminoimidazole carboxylase  ATP dependent, encoded by WP_006413303.1 and WP_206380704.1.

IMP Biosynthesis
- 5-amino-1-(5-phospho-D-ribosyl)imidazole + CO2 <-> 5-amino-1-(5-phospho-D-ribosyl)imidazole-4-carboxylate + H+ in the cytosol. Phosphoribosylaminoimidazole carboxylase (EC 4.1.1.21), encoded by WP_006413303.1.

Amino Acid Metabolism
- L-Alanine + H2O + NAD+ -> H+ + NADH + Ammonium + Pyruvate in the cytosol. L-alanine dehydrogenase (EC 1.4.1.1), encoded by WP_006402396.1.
- N2-Acetyl-L-ornithine + L-Glutamate <-> N-Acetyl-L-glutamate + Ornithine in the cytosol. Ornithine transacetylase (EC 2.3.1.35), encoded by WP_006412903.1 or WP_088926067.1.

Stickland Reaction
- 2-Oxoglutarate + D-Alanine <-> D-Glutamate + Pyruvate in the cytosol. D-alanine transaminase (EC 2.6.1.21), encoded by WP_006407068.1.

Redox Metabolism
- Hydrogen peroxide + Methanol -> Formaldehyde + 2 H2O in the cytosol. Peroxidase (multiple substrates) (EC 1.11.1.7), encoded by WP_206380920.1.
- Formaldehyde + H2O + NAD+ -> Formate + 2 H+ + NADH in the cytosol. Aldehyde dehydrogenase  formaldehyde  NAD (EC 1.2.1.46), encoded by WP_006396349.1 or WP_006417238.1 or WP_206381973.1.

Alternate Carbon and Nitrogen source, Amines and Polyamines Metabolism
- Betaine aldehyde + H2O + NADP+ -> Glycine betaine + 2 H+ + NADPH in the cytosol. Betaine-aldehyde dehydrogenase (EC 1.2.1.8), encoded by WP_043278809.1 or WP_105779671.1.
- H2O + Choline sulfate -> Choline + H+ + Sulfate in the cytosol. CHOLINE-SULFATASE-RXN (EC 3.1.6.6), encoded by WP_206381740.1.

Starch and sucrose metabolism
- H2O + Cellobiose -> 2 D-Glucose in the cytosol. Beta-glucosidase (EC 3.2.1.74), encoded by WP_206381255.1.
- H2O + Trehalose -> 2 D-Glucose in the extracellular space. Alpha,alpha-trehalase (EC 3.2.1.28), encoded by WP_006396571.1.

Transport, ABC system
- ATP [cytosol] + H2O [cytosol] + Choline sulfate [periplasm] -> ADP [cytosol] + H+ [cytosol] + Phosphate [cytosol] + Choline sulfate [cytosol]. Choline sulfate ABC transporter, encoded by WP_006406042.1.
- ATP [cytosol] + H2O [cytosol] + Urea [periplasm] -> ADP [cytosol] + H+ [cytosol] + Phosphate [cytosol] + Urea [cytosol]. Urea transport via ABC system (periplasm), encoded by WP_006406303.1 and WP_006406305.1 and WP_088928791.1 and WP_206382400.1 and WP_206382401.1.

Pyrimidine metabolism
- CTP + H+ + H2O -> Ammonium + UTP in the cytosol. DCTP deaminase (EC 3.5.4.13), encoded by WP_006398615.1.
- H2O + UTP -> H+ + Phosphate + UDP in the cytosol. Nucleoside-triphosphatase (UTP) (EC 3.6.1.5), encoded by WP_206382328.1.

Secondary transporters
- 2-Dehydro-3-deoxy-D-gluconate [extracellular space] + H+ [extracellular space] <-> 2-Dehydro-3-deoxy-D-gluconate [cytosol] + H+ [cytosol]. 2-dehydro-3-deoxy-D-gluconate transport via proton symport, reversible, encoded by WP_006405451.1.
- H+ [extracellular space] + D-Sorbitol [extracellular space] -> H+ [cytosol] + D-Sorbitol [cytosol]. D sorbitol transport in via proton symport, no gene assigned.

Purine metabolism
- ATP + Deoxyguanosine -> ADP + DGMP + H+ in the cytosol. Deoxyguanosine kinase (EC 2.7.1.113, 2.7.1.145, 2.7.1.74), encoded by WP_035949388.1.

Folate biosynthesis
- Dihydroneopterin -> Glycolaldehyde + 2 Amino 4 hydroxy 6 hydroxymethyl 7 8 dihydropteridine in the cytosol. Dihydroneopterin aldolase, no gene assigned.
- 4-Aminobenzoate + 2 Amino 4 hydroxy 6 hydroxymethyl 7 8 dihydropteridine -> Dihydropteroate + H2O in the cytosol. Dihydropteroate synthase, encoded by WP_206381026.1.

Phenylacetyl-CoA pathway
- CoA + 2 H2O + 1,2-Dihydroxy-1,2-dihydrophenylacetyl-CoA -> (3S)-3-Hydroxyadipyl-CoA + Acetyl-CoA + H+ + H2 in the cytosol. 1,2-Dihydroxy-1,2-dihydrophenylacetyl-CoA Hydratase/Isomerase/Ketothiolase complex, encoded by (WP_009688658.1 and WP_054317767.1 and WP_206380881.1) or (WP_054317767.1 and WP_206380881.1 and WP_206382081.1).

Riboflavin metabolism
- GTP + 3 H2O -> Formate + 2 H+ + Diphosphate + 2 5 Diamino 6 hydroxy 4 5 phosphoribosylamino pyrimidine in the cytosol. GTP cyclohydrolase II, encoded by WP_012216771.1 or WP_048994405.1.
- H+ + H2O + 2 5 Diamino 6 hydroxy 4 5 phosphoribosylamino pyrimidine -> 5-Amino-6-(5'-phosphoribosylamino)uracil + Ammonium in the cytosol. Diaminohydroxyphosphoribosylaminopyrimidine deaminase, encoded by WP_006400822.1.

Respiratory chain
- FADH2 + Menaquinone 6 -> FAD + Menaquinol 6 in the cytosol. FADOX, no gene assigned.

Methane metabolism
- Formate + NAD+ -> CO2 + NADH in the cytosol. Formate dehydrogenase (EC 1.2.1.2), encoded by WP_059781916.1 or WP_155823170.1 or (WP_155823170.1 and WP_206381142.1) or (WP_206381860.1 and WP_206382046.1) or (WP_006399622.1 and WP_006415373.1 and WP_172964942.1) or (WP_006400742.1 and WP_006400745.1 and WP_006410410.1 and WP_105752858.1).

Iron uptake and metabolism
- 2 Flavodoxin semi oxidized + NADPH -> 2 Flavodoxin reduced + H+ + NADP+ in the cytosol. Flavodoxin reductase (NADPH), encoded by WP_012214327.1.

Membrane bioenergetics
- FMN + H+ + NADPH -> NADP+ + Flavin mononucleotide reduced in the cytosol. FMN reductase  NADPH dependent, no gene assigned.

Photosynthesis
- H+ + NADP+ + 2 Reduced ferredoxin <-> NADPH + 2 Oxidized ferredoxin in the cytosol. Ferredoxin---NADP+ reductase (EC 1.18.1.2), no gene assigned.
- H+ + NADPH + 0.5 O2 -> H2O + NADP+ in the cytosol. Mehler reaction (EC 1.6.3.2), encoded by WP_006398466.1.

Glucan Metabolism
- 3 H2O + Beta-1,3/1,4-glucan (Barley, n=4, Glc beta1->3,4 Glc) -> 4 D-Glucose in the cytosol. Glucan hydrolysis by beta-1,4- and beta-1,3 glucosidase, encoded by WP_206381255.1.
- 5 H2O + Beta-1,3/1,4-glucan (Barley, n=6, Glc beta1->3,4 Glc) -> 6 D-Glucose in the cytosol. Glucan hydrolysis by beta-1,4- and beta-1,3 glucosidase, encoded by WP_206381255.1.

Calvin cycle/Pentose phosphate pathway
- (R)-S-Lactoylglutathione <-> Reduced glutathione + Methylglyoxal in the cytosol. Glyoxalase I; Ni-dependent (EC 4.4.1.5), encoded by WP_006398327.1.

Glutathione metabolism
- 2 Reduced glutathione + Hydrogen peroxide -> Oxidized glutathione + 2 H2O in the cytosol. Glutathione peridoxase (EC 1.11.1.9), encoded by WP_059783370.1.
- ATP + 2 H2O + 5-Oxoproline -> ADP + L-Glutamate + H+ + Phosphate in the cytosol. 5-Oxoproline amidohydrolase (ATP-hydrolysing) (ir) (EC 3.5.2.9), encoded by WP_206381487.1.

Terpenoid backbone biosynthesis
- Hydroxymethylglutaryl CoA C27H39N7O20P3S -> Acetoacetate + Acetyl-CoA in the cytosol. Hydroxymethylglutaryl-CoA lyase (EC 4.1.3.4), encoded by WP_006410433.1 or WP_206380424.1.

ICIT transport
- H+ [extracellular space] + Isocitrate [extracellular space] <-> H+ [cytosol] + Isocitrate [cytosol]. Isocitrate transport inout via proton symport, encoded by WP_206381129.1.

Fatty acid elongation
- Acetyl-CoA + 20 H+ + 7 Malonyl-CoA + 14 NADPH -> 7 CO2 + 8 CoA + 6 H2O + Hexadecanoate (n-C16:0) + 14 NADP+ in the cytosol. B-ketoacyl synthetase (palmitate, n-C16:0) (EC 2.3.1.85), encoded by (WP_045594263.1 and WP_088926982.1) or (WP_045594263.1 and WP_054318023.1 and WP_088926982.1).

Laminarine Metabolism
- H2O + Laminaribiose -> 2 D-Glucose in the cytosol. Laminaribiase, encoded by WP_206381255.1.

Polyprenyl Metabolism
- 2-C-methyl-D-erythritol 2,4-cyclodiphosphate + H+ -> 1-hydroxy-2-methyl-2-(E)-butenyl 4-diphosphate + H2O in the cytosol. 2C-methyl-D-erythritol 2,4 cyclodiphosphate dehydratase, encoded by WP_006399905.1.

1 2 Propanediol Catabolism
- CoA + NAD+ + Propanal <-> H+ + NADH + Propanoyl-CoA in the cytosol. Methylmalonate-semialdehyde dehydrogenase (propanol) (EC 1.2.1.87), encoded by WP_012213571.1.

Inositol Metabolism
- CoA + Malonate semialdehyde + NAD+ -> Acetyl-CoA + CO2 + NADH in the cytosol. Methylmalonate-semialdehyde dehydrogenase (malonic semialdehyde) (EC 1.2.1.27), encoded by WP_012213571.1.

NAD Metabolism
- ATP + Deamino-NAD+ + L-Glutamine + H2O -> AMP + L-Glutamate + H+ + NAD+ + Diphosphate in the cytosol. Nicotinate-mononucleotide adenylyltransferase (EC 6.3.5.1), encoded by WP_060043805.1 or WP_088925442.1.

Other
- H+ + Ammonia <-> Ammonium in the cytosol. Ammomnium proton dissociation, spontaneous (no gene).

Biomass and maintenance functions
- ATP + H2O -> ADP + H+ + Phosphate in the cytosol. Nucleoside-triphosphatase (ATP) (EC 3.6.4.9), encoded by WP_006401045.1 or WP_006401601.1 or WP_088925907.1 or WP_206380541.1.
- ATP + H2O -> ADP + H+ + Phosphate in the cytosol. ATP maintenance requirement (EC 3.6.1.15, 3.6.1.3, 3.6.1.5), spontaneous (no gene).

ORN transport
- ATP [cytosol] + H2O [cytosol] + Ornithine [extracellular space] -> ADP [cytosol] + H+ [cytosol] + Ornithine [cytosol] + Phosphate [cytosol]. Ornithine transport via ABC system (EC 3.6.3.21), encoded by WP_206381996.1 or (WP_006398642.1 and WP_006398643.1 and WP_006414082.1 and WP_012212921.1).

Photorespiration/Glyoxylate Degredation
- H+ + Oxalate -> CO2 + Formate in the cytosol. Oxalate decarboxylase (EC 4.1.1.2), encoded by WP_206381530.1.

Gluconeogenesis
- H+ + Pyruvate + Lipoamide -> CO2 + S-Acetyldihydrolipoamide in the cytosol. Pyruvate dehydrogenase (lipoamide) (EC 1.2.4.1), encoded by WP_006401967.1.
- CoA + S-Acetyldihydrolipoamide <-> Acetyl-CoA + Dihydrolipoamide in the cytosol. Pyruvate dehydrogenase (dihydrolipoamide) reversible (EC 2.3.1.12), no gene assigned.

Phenylalanine metabolism
- H2 + O2 + Phenylacetyl-CoA -> 1,2-Dihydroxy-1,2-dihydrophenylacetyl-CoA in the cytosol. Phenylacetyl-CoA oxygenase/reductase, encoded by WP_006403571.1 or (WP_006401298.1 and WP_006401299.1 and WP_006401300.1 and WP_006401302.1) or (WP_006401298.1 and WP_006401299.1 and WP_006401302.1 and WP_206380857.1) or (WP_006401299.1 and WP_006401300.1 and WP_006401302.1 and WP_206380857.1) or (WP_006401298.1 and WP_006401299.1 and WP_006401300.1 and WP_006401302.1 and WP_206380857.1).

Respiration
- ATP + Diphosphate -> ADP + Inorganic triphosphate in the cytosol. Polyphosphate kinase, encoded by WP_006417393.1 or WP_105778352.1.
- ATP + Phosphate -> ADP + Diphosphate in the cytosol. Polyphosphate kinase, encoded by WP_105778352.1.

Vitamin B6 metabolism
- O2 + Pyridoxine -> Hydrogen peroxide + Pyridoxal in the cytosol. Pyridoxine oxidase (EC 1.4.3.5), encoded by WP_006406437.1.

Pyridoxine Metabolism
- 2 Hydrogen peroxide + Pyridoxamine -> 2 H2O + Ammonium + 0.5 O2 + Pyridoxal in the cytosol. Pyridoxal oxidase (EC 1.4.3.5), encoded by WP_006406437.1.

Raffinose Metabolism
- H2O + Raffinose -> D-Fructose + Melibiose in the cytosol. Raffinose hydrolyzing enzyme (EC 3.2.1.26), no gene assigned.

Alternate Carbon source
- H2O + Raffinose -> D-Fructose + Melibiose in the periplasm. Raffinose hydrolase (EC 3.2.1.26), no gene assigned.

Alanine, aspartate and glutamate metabolism
- Pyruvate + L-Serine <-> L-Alanine + Hydroxypyruvate in the cytosol. Serine-pyruvate aminotransferase (EC 2.6.1.51), encoded by WP_206382363.1.

Oxidoreduction of electron transfer metabolites
- H+ + NADPH + Succinyl-CoA <-> CoA + NADP+ + Succinic semialdehyde in the cytosol. Succinyl-coA reductase (NADPH) (EC 1.2.1.76), encoded by WP_105794662.1.

SUCC transport
- ATP [cytosol] + H2O [cytosol] + Succinate [extracellular space] -> ADP [cytosol] + H+ [cytosol] + Phosphate [cytosol] + Succinate [cytosol]. Succinate transport via ABC system, encoded by WP_006399111.1.

Lipopolysaccharide biosynthesis
- DTDP-L-rhamnose + NADP+ <-> DTDP-4-dehydro-6-deoxy-L-mannose + H+ + NADPH in the cytosol. DTDP-4-dehydrorhamnose reductase (EC 1.1.1.133), no gene assigned.

Cofactor and Prosthetic Group Metabolism
- Hydrogen peroxide + Reduced thioredoxin -> 2 H2O + Oxidized thioredoxin in the cytosol. Hydrogen peroxide reductase (thioredoxin) (EC 1.11.1.16), encoded by WP_006399806.1 or WP_107999409.1 or (WP_006402348.1 and WP_107999409.1) or (WP_006406435.1 and WP_107999409.1).

Tryptophan metabolism
- 2-Oxoglutarate + L-Tryptophan <-> L-Glutamate + Indolepyruvate in the cytosol. Tryptophan transaminase (EC 2.6.1.27), encoded by WP_006397105.1 or WP_006410998.1 or WP_035954655.1 or WP_206381082.1 or WP_206381311.1 or WP_206381502.1 or WP_206382038.1.

UREA CYCLE
- 2 H+ + H2O + Urea -> CO2 + 2 Ammonium in the cytosol. Urease (EC 3.5.1.5), encoded by WP_006406315.1 or WP_088928793.1 or (WP_006406310.1 and WP_006406311.1 and WP_088928793.1) or (WP_006406307.1 and WP_006406310.1 and WP_006406311.1 and WP_006406315.1 and WP_006408830.1 and WP_088928793.1 and WP_206383830.1).